Isoquinoline alkaloid biosynthesis in Thermosediminibacter oceani (strain ATCC BAA-1034 / DSM 16646 / JW/IW-1228P)
Subsystem of Path2Models BMID000000141425, a genome-scale metabolic model of Thermosediminibacter oceani (strain ATCC BAA-1034 / DSM 16646 / JW/IW-1228P). It holds 3 reactions and 4 genes.
The model assigns no subsystems; reactions are grouped by the KEGG pathway of their KEGG reaction, so a group may be only a fragment of its pathway. Arrows are two-way because the pipeline did not curate directions.

- H2O + dopamine + dioxygen <-> 3,4-dihydroxyphenylacetaldehyde + NH4(+) + hydrogen peroxide in the intracellular. 4-(2-Aminoethyl)-1,2-benzenediol:oxygen oxidoreductase(deaminating)(flavin-containing) (EC 1.4.3.21, 1.4.3.4, 1.4.3.6, 1.4.9.2), encoded by Toce_0324.
- H(+) + H2O + dioxygen + L-tyrosine zwitterion <-> H(+) + NH4(+) + 3-(4-hydroxyphenyl)pyruvate + hydrogen peroxide in the intracellular. L-Tyrosine:oxygen oxidoreductase (deaminating) (EC 1.4.3.2), encoded by Toce_1173 or Toce_1416.
- 2-oxoglutarate + L-tyrosine zwitterion <-> 3-(4-hydroxyphenyl)pyruvate + L-glutamate in the intracellular. L-tyrosine:2-oxoglutarate aminotransferase (EC 2.6.1.1, 2.6.1.5, 2.6.1.57, 2.6.1.9), encoded by Toce_1173 or Toce_1416 or MetaCyc_GHIS_2268_MONOMER.